One subsystem of Francisella tularensis subsp. tularensis Schu 4 (ModelSEED/ProjectNotebooks), a genome-scale metabolic model of Francisella tularensis subsp. tularensis SCHU S4: 16 reactions and 17 genes.
The model file names no subsystems; reactions are grouped by the subsystem or pathway that their identifiers have in BiGG, VMH, KEGG or MetaCyc, so a group may be only a fragment of its pathway.

1. Shikimate:NADP+ 5-oxidoreductase, EC 1.1.1.25, 1.1.1.282
   NADP + Shikimate ⇌ H+ + NADPH + 3-Dehydroshikimate  (cytosol)
   Genes: peg_958 or peg_677

2. ATP:shikimate 3-phosphotransferase, EC 2.7.1.71
   ATP + Shikimate ⇌ 3-phosphoshikimate + ADP  (cytosol)
   Genes: peg_1302

3. Phosphoenolpyruvate:3-phosphoshikimate, EC 2.5.1.19
   3-phosphoshikimate + Phosphoenolpyruvate ⇌ Phosphate + H+ + 5-O--1-Carboxyvinyl-3-phosphoshikimate  (cytosol)
   Genes: peg_242

4. 5-O-(1-Carboxyvinyl)-3-phosphoshikimate phosphate-lyase, EC 4.2.3.5
   5-O--1-Carboxyvinyl-3-phosphoshikimate → Phosphate + H+ + Chorismate  (cytosol)
   Genes: peg_387

5. Chorismate pyruvate-lyase (amino-accepting), EC 4.1.3.27
   Chorismate + NH3 → Anthranilate + H+ + H2O + Pyruvate  (cytosol)
   Genes: peg_1806 and peg_1601

6. N-(5-Phospho-D-ribosyl)anthranilate:pyrophosphate, EC 2.4.2.18
   Anthranilate + PRPP → PPi + N-5-phosphoribosyl-anthranilate  (cytosol)
   Genes: peg_1805

7. N-(5-Phospho-beta-D-ribosyl)anthranilate ketol-isomerase, EC 5.3.1.24
   N-5-phosphoribosyl-anthranilate ⇌ 1-(2-carboxyphenylamino)-1-deoxyribulose 5-phosphate  (cytosol)
   Genes: peg_1596

8. 1-(2-Carboxyphenylamino)-1-deoxy-D-ribulose-5-phosphate, EC 4.1.1.48
   H+ + 1-(2-carboxyphenylamino)-1-deoxyribulose 5-phosphate → CO2 + H2O + Indoleglycerol phosphate  (cytosol)
   Genes: peg_1596

9. (1S,2R)-1-C-(indol-3-yl)glycerol 3-phosphate, EC 4.1.2.8, 4.2.1.20
   Indoleglycerol phosphate ⇌ indol + Glyceraldehyde3-phosphate  (cytosol)
   Genes: peg_1580 and peg_1579

10. L-Serine hydro-lyase (adding indoleglycerol-phosphate), EC 4.2.1.122, 4.2.1.20
   L-Serine + indol ⇌ H2O + L-Tryptophan  (cytosol)
   Genes: peg_1580 and peg_1579

11. Chorismate pyruvate-lyase (amino-accepting), EC 4.1.3.27
   L-Glutamine + Chorismate → Anthranilate + H+ + Pyruvate + L-Glutamate  (cytosol)
   Genes: peg_1806 and peg_1601

12. Chorismate pyruvatemutase, EC 5.4.99.5
   Chorismate → Prephenate  (cytosol)
   Genes: peg_1475 or peg_350

13. Prephenate hydro-lyase (decarboxylating), EC 4.2.1.51, 4.2.1.91
   H+ + Prephenate → CO2 + Phenylpyruvate + H2O  (cytosol)
   Genes: peg_80

14. Phosphoenolpyruvate:D-erythrose-4-phosphate, EC 2.5.1.54, 4.1.2.15
   D-Erythrose4-phosphate + H2O + Phosphoenolpyruvate → Phosphate + H+ + DAHP  (cytosol)
   Genes: peg_1475 or peg_1008

15. 2-Dehydro-3-deoxy-D-arabino-heptonate 7-phosphate phosphate-lyase, EC 4.2.3.4
   DAHP → Phosphate + H+ + 5-Dehydroquinate  (cytosol)
   Genes: peg_1253

16. 3-Dehydroquinate hydro-lyase, EC 4.2.1.10
   5-Dehydroquinate → H2O + 3-Dehydroshikimate  (cytosol)
   Genes: peg_113

Genes: peg_1806, peg_1601, peg_1805, peg_1596, peg_80, peg_1475, peg_350, peg_387, peg_1580, peg_1579, peg_958, peg_677, peg_1302, peg_113, peg_1253, peg_242, peg_1008

Subsystem: Phenylalanine, tyrosine and tryptophan biosynthesis